1018 (emmaatlls/git_repository_emma): Metabolite Repair
Organism: an organism or community that the file does not name
8 reactions and 2 genes.
The model file names no subsystems; reactions are grouped by the subsystem or pathway that their identifiers have in BiGG, VMH, KEGG or MetaCyc, so a group may be only a fragment of its pathway.

- H2O + NADH -> (R)-NADHX in the cytosol. NADH hydratase, encoded by ALHEKM_06476 (can also be spontaneous).
- Adenosine 5'-(3-{5-[(2S)-5-carbamoyl-2-hydroxy-3,4-dihydropyridin-1-yl]-5-deoxy-?-D-ribofuranosyl} dihydrogen diphosphate) <-> (R)-NADHX in the cytosol. NADHX epimerase, encoded by ALHEKM_03349.
- H2O + NADH -> Adenosine 5'-(3-{5-[(2S)-5-carbamoyl-2-hydroxy-3,4-dihydropyridin-1-yl]-5-deoxy-?-D-ribofuranosyl} dihydrogen diphosphate) in the cytosol. NADH hydratase, encoded by ALHEKM_06476 (can also be spontaneous).
- ADP + Adenosine 5'-(3-{5-[(2S)-5-carbamoyl-2-hydroxy-3,4-dihydropyridin-1-yl]-5-deoxy-?-D-ribofuranosyl} dihydrogen diphosphate) -> AMP + H+ + NADH + Phosphate in the cytosol. NADHX dehydratase, encoded by ALHEKM_03349.
- H2O + NADPH -> (R)-NADPHX in the cytosol. NADPH hydratase, encoded by ALHEKM_06476 (can also be spontaneous).
- (R)-NADPHX <-> (S)-NADPHX in the cytosol. NADPHX epimerase, encoded by ALHEKM_03349.
- ADP + (S)-NADPHX -> AMP + H+ + NADPH + Phosphate in the cytosol. NADPHX dehydratase, encoded by ALHEKM_03349.
- H2O + NADPH -> (S)-NADPHX in the cytosol. NADPH hydratase, encoded by ALHEKM_06476 (can also be spontaneous).